Amino acids and related molecules in an organism or community that the file does not name
Subsystem of 892 (emmaatlls/git_repository_emma), a genome-scale metabolic model of an organism or community that the file does not name. It holds 11 reactions and 10 genes.
The model file names no subsystems; reactions are grouped by the subsystem or pathway that their identifiers have in BiGG, VMH, KEGG or MetaCyc, so a group may be only a fragment of its pathway.

1. D alanyl aminopeptidase (DAAOP), EC 3.4.13.22
   D-Alanyl-D-alanine + H2O -> 2 D-Alanine  (extracellular space)
   Genes: OIDAAP_04299

2. Gamma glutamyltransferase (GGTAe2), EC 3.4.19.13
   Reduced glutathione + H2O <-> Cys Gly + L-Glutamate  (extracellular space)
   Genes: OIDAAP_01691

3. 3 hydroxyisobutyrate dehydrogenase (HIBD)
   3-Hydroxy-2-methylpropanoate + Nicotinamide adenine dinucleotide -> 2-Methyl-3-oxopropanoate + H+ + Nicotinamide adenine dinucleotide - reduced  (cytosol)
   Genes: OIDAAP_01230 or OIDAAP_02627

4. Imidazoleglycerol phosphate dehydratase (IGPDH_1), EC 4.2.1.19
   D-erythro-1-(Imidazol-4-yl)glycerol 3-phosphate -> H2O + 3-(Imidazol-4-yl)-2-oxopropyl phosphate  (cytosol)
   Genes: OIDAAP_03600

5. Histidinol phosphate transaminase (HSTPTr), EC 2.6.1.9
   L-Glutamate + 3-(Imidazol-4-yl)-2-oxopropyl phosphate <-> 2-Oxoglutarate + L-Histidinol phosphate  (cytosol)
   Genes: OIDAAP_02587

6. Ornithine transaminase (ORNTA_1), EC 2.6.1.13
   2-Oxoglutarate + L Ornithine -> L-Glutamate 5-semialdehyde + L-Glutamate  (cytosol)
   Genes: OIDAAP_02026

7. L methionine R oxide reductase  trdrd (METSR_R1)
   L methionine R oxide + Reduced thioredoxin -> H2O + L-Methionine + Oxidized thioredoxin  (cytosol)

8. L methionine S oxide reductase  trdrd (METSR_S1), EC 1.8.4.13, 1.8.4.14
   L Methionine S oxide + Reduced thioredoxin -> H2O + L-Methionine + Oxidized thioredoxin  (cytosol)
   Genes: OIDAAP_01208

9. Ornithine carbamoyltransferase (OCBT_1), EC 2.1.3.3
   Carbamoyl phosphate + L Ornithine <-> L-Citrulline + H+ + Phosphate  (cytosol)
   Genes: OIDAAP_03508

10. Phosphoribosyl AMP cyclohydrolase (PRAMPC_1), EC 3.5.4.19
   H2O + 1-(5-Phosphoribosyl)-AMP -> 1-(5-Phosphoribosyl)-5-[(5-phosphoribosylamino)methylideneamino]imidazole-4-carboxamide  (cytosol)
   Genes: OIDAAP_05670

11. Sulfinoalanine decarboxylase (SALADC2), EC 4.1.1.15, 4.1.1.29
   L-Cysteate + H+ -> CO2 + Taurine  (cytosol)